Pantothenate and CoA biosynthesis - Prochlorococcus marinus MIT 9301
KEGG pathway pmg00770
Organism: Prochlorococcus marinus MIT 9301 (Prokaryotes > Bacteria > Cyanobacteriota > Prochlorococcus)
The steps and any description are KEGG's general ones. This genome's genes are matched to them by orthology.
Class: Metabolism > Metabolism of cofactors and vitamins

Coenzyme A biosynthesis, pantothenate => CoA (module M00120, complete in this genome)
1) Pantothenate => D-4'-Phosphopantothenate. ATP + Pantothenate <=> ADP + D-4'-Phosphopantothenate (R03018, EC 2.7.1.33). Catalysed by type III pantothenate kinase: P9301_00921.
2) D-4'-Phosphopantothenate => (R)-4'-Phosphopantothenoyl-L-cysteine. CTP + D-4'-Phosphopantothenate + L-Cysteine <=> CMP + Diphosphate + (R)-4'-Phosphopantothenoyl-L-cysteine (R04231, EC 6.3.2.5). Catalysed by phosphopantothenoylcysteine decarboxylase / phosphopantothenate---cysteine ligase: dfp (P9301_02511).
3) (R)-4'-Phosphopantothenoyl-L-cysteine => Pantetheine 4'-phosphate. (R)-4'-Phosphopantothenoyl-L-cysteine <=> Pantetheine 4'-phosphate + CO2 (R03269, EC 4.1.1.36). Catalysed by phosphopantothenoylcysteine decarboxylase / phosphopantothenate---cysteine ligase: dfp.
4) Pantetheine 4'-phosphate <=> Dephospho-CoA. ATP + Pantetheine 4'-phosphate <=> Diphosphate + Dephospho-CoA (R03035, EC 2.7.7.3). Catalysed by pantetheine-phosphate adenylyltransferase: coaD (P9301_09751).
5) Dephospho-CoA => CoA. ATP + Dephospho-CoA <=> ADP + CoA (R00130, EC 2.7.1.24). Catalysed by dephospho-CoA kinase: coaE (P9301_00521).

Pantothenate biosynthesis, valine/L-aspartate => pantothenate (module M00119, partly present)
1) L-Valine <=> 3-Methyl-2-oxobutanoic acid. L-Valine + 2-Oxoglutarate <=> 3-Methyl-2-oxobutanoic acid + L-Glutamate (R01214, EC 2.6.1.42). Catalysed by branched-chain amino acid aminotransferase: ilvE (P9301_09811).
2) 3-Methyl-2-oxobutanoic acid => 2-Dehydropantoate. 5,10-Methylenetetrahydrofolate + 3-Methyl-2-oxobutanoic acid + H2O <=> Tetrahydrofolate + 2-Dehydropantoate (R01226, EC 2.1.2.11). Catalysed by 3-methyl-2-oxobutanoate hydroxymethyltransferase: panB (P9301_14961).
3) 2-Dehydropantoate <=> (R)-Pantoate. Reaction R02472. No gene is listed for this step.
4) New starting compound: L-Aspartate => beta-Alanine. Reaction R00489. No gene is listed for this step.
5) (R)-Pantoate + beta-Alanine => Pantothenate. ATP + (R)-Pantoate + beta-Alanine <=> AMP + Diphosphate + Pantothenate (R02473, EC 6.3.2.1). Catalysed by pantoate ligase / CMP/dCMP kinase: cmk (P9301_17821).

Further reactions
  3-Aminopropanal => beta-Alanine. 3-Aminopropanal + NAD+ + H2O <=> beta-Alanine + NADH + H+ (R00904, EC 1.2.1.3). Catalysed by aldehyde dehydrogenase (NAD+): P9301_03581.
  Pyruvate => (S)-2-Acetolactate. (S)-2-Acetolactate + CO2 <=> 2 Pyruvate (R00226, EC 2.2.1.6). Catalysed by acetolactate synthase I/II/III large subunit: ilvB (P9301_05521); acetolactate synthase I/III small subunit: ilvN (P9301_13461).
  (S)-2-Acetolactate => (R)-2,3-Dihydroxy-3-methylbutanoate. (R)-2,3-Dihydroxy-3-methylbutanoate + NADP+ <=> (S)-2-Acetolactate + NADPH + H+ (R04439, EC 1.1.1.86). Catalysed by ketol-acid reductoisomerase: ilvC (P9301_15011).
  (R)-2,3-Dihydroxy-3-methylbutanoate => 3-Methyl-2-oxobutanoic acid. (R)-2,3-Dihydroxy-3-methylbutanoate <=> 3-Methyl-2-oxobutanoic acid + H2O (R04441, EC 4.2.1.9). Catalysed by dihydroxy-acid dehydratase: ilvD (P9301_08341).
  Pantetheine => Pantetheine 4'-phosphate. ATP + Pantetheine <=> ADP + Pantetheine 4'-phosphate (R02971, EC 2.7.1.33). Catalysed by type III pantothenate kinase: P9301_00921.
  N-((R)-Pantothenoyl)-L-cysteine => (R)-4'-Phosphopantothenoyl-L-cysteine. ATP + N-((R)-Pantothenoyl)-L-cysteine <=> ADP + (R)-4'-Phosphopantothenoyl-L-cysteine (R04391, EC 2.7.1.33). Catalysed by type III pantothenate kinase: P9301_00921.

Modules complete in this genome
  Valine/isoleucine biosynthesis, pyruvate => valine / 2-oxobutanoate => isoleucine (M00019)
  Coenzyme A biosynthesis, pantothenate => CoA (M00120)
